Amino sugar and nucleotide sugar metabolism in Companilactobacillus farciminis KCTC 3681 = DSM 20184
Subsystem of Lactobacillus farciminis KCTC 3681 = DSM 20184 (Tjmoutinho/Lactobacillus), a genome-scale metabolic model of Companilactobacillus farciminis KCTC 3681 = DSM 20184. It holds 12 reactions and 13 genes.
The model file names no subsystems; reactions are grouped by the subsystem or pathway that their identifiers have in BiGG, VMH, KEGG or MetaCyc, so a group may be only a fragment of its pathway.

1. CDP-3,6-dideoxy-D-glucose 2-epimerase (rxn02975_c), EC 5.1.3.10
   CDPparatose <=> CDPtyvelose  (cytosol)
   Genes: 936140_._8_._peg_._637

2. N-Acetyl-D-glucosamine 6-phosphate 2-epimerase (rxn01506_c), EC 5.1.3.9
   N-Acetyl-D-glucosamine 6-phosphate <=> N-Acetylmannosamine 6-phosphate  (cytosol)
   Genes: 936140_._8_._peg_._1252

3. ATP:N-acyl-D-mannosamine 6-phosphotransferase (rxn01951_c), EC 2.7.1.60
   ATP + N-Acetyl-D-mannosamine <=> ADP + H+ + N-Acetylmannosamine 6-phosphate  (cytosol)
   Genes: 936140_._8_._peg_._1443 or 936140_._8_._peg_._2436

4. UDP-N-acetylmuramate:NADP+ oxidoreductase (rxn02285_c), EC 1.1.1.158, 1.3.1.98
   NADP + UDP-MurNAc <=> NADPH + H+ + UDP-N-acetylglucosamine enolpyruvate  (cytosol)
   Genes: 936140_._8_._peg_._1851

5. Phosphoenolpyruvate:UDP-N-acetyl-D-glucosamine 1-carboxyvinyl-transferase (rxn00461_c), EC 2.5.1.7
   UDP-N-acetylglucosamine + Phosphoenolpyruvate <=> Phosphate + UDP-N-acetylglucosamine enolpyruvate  (cytosol)
   Genes: 936140_._8_._peg_._1644 or 936140_._8_._peg_._2106

6. Acetyl-CoA:D-glucosamine-1-phosphate N-acetyltransferase (rxn03638_c), EC 2.3.1.157
   Acetyl-CoA + D-Glucosamine1-phosphate => CoA + H+ + N-Acetyl-D-glucosamine1-phosphate  (cytosol)
   Genes: 936140_._8_._peg_._2115 and 936140_._8_._peg_._2115

7. UTP:N-acetyl-alpha-D-glucosamine-1-phosphate uridylyltransferase (rxn00293_c), EC 2.7.7.23
   UTP + N-Acetyl-D-glucosamine1-phosphate <=> PPi + UDP-N-acetylglucosamine  (cytosol)
   Genes: 936140_._8_._peg_._2115 and 936140_._8_._peg_._2115

8. UDP-N-acetyl-D-glucosamine 2-epimerase (rxn00292_c), EC 3.2.1.183, 5.1.3.14
   H2O + UDP-N-acetylglucosamine => UDP + N-Acetyl-D-mannosamine  (cytosol)
   Genes: 936140_._8_._peg_._637

9. UDP-N-acetyl-D-glucosamine 4-epimerase (rxn00295_c), EC 5.1.3.2, 5.1.3.7
   UDP-N-acetylglucosamine <=> UDP-N-acetyl-D-galactosamine  (cytosol)
   Genes: 936140_._8_._peg_._1164

10. UDP-N-acetyl-D-glucosamine 2-epimerase (rxn00297_c), EC 5.1.3.14
   UDP-N-acetylglucosamine <=> UDP-N-acetyl-D-mannosamine  (cytosol)
   Genes: 936140_._8_._peg_._637

11. D-Glucosamine 1-phosphate 1,6-phosphomutase (rxn01485_c), EC 5.4.2.10
   D-Glucosamine1-phosphate <=> D-Glucosamine phosphate  (cytosol)
   Genes: 936140_._8_._peg_._1847 or 936140_._8_._peg_._779

12. D-glucosamine-6-phosphate aminohydrolase (ketol isomerizing) (rxn00552_c), EC 3.5.99.6
   H2O + D-Glucosamine phosphate => NH3 + D-fructose-6-phosphate  (cytosol)
   Genes: 936140_._8_._peg_._125 or 936140_._8_._peg_._58

Genes: 936140_._8_._peg_._637, 936140_._8_._peg_._1164, 936140_._8_._peg_._1443, 936140_._8_._peg_._2436, 936140_._8_._peg_._125, 936140_._8_._peg_._58, 936140_._8_._peg_._1252, 936140_._8_._peg_._1851, 936140_._8_._peg_._1644, 936140_._8_._peg_._2106, 936140_._8_._peg_._2115, 936140_._8_._peg_._1847, 936140_._8_._peg_._779